Pathway: Vancomycin resistance - Streptococcus salivarius NCTC 8618
KEGG pathway strs01502
Organism: Streptococcus salivarius NCTC 8618 (Prokaryotes > Bacteria > Bacilli > Streptococcus)
The steps and any description are KEGG's general ones. This genome's genes are matched to them by orthology.
Class: Human Diseases > Drug resistance: antimicrobial

[Genes]
- SSAL8618_08065: D-alanine--D-alanine ligase [K01921; EC 6.3.2.4]
- SSAL8618_08840: alanine racemase [K01775; EC 5.1.1.1]
- SSAL8618_08025: UDP-N-acetylmuramoyl-tripeptide--D-alanyl-D-alanine ligase [K01929; EC 6.3.2.10]
- SSAL8618_08665: phospho-N-acetylmuramoyl-pentapeptide-transferase [K01000; EC 2.7.8.13]
- SSAL8618_04205: UDP-diphospho-muramoylpentapeptide beta-N-acetylglucosaminyltransferase [K02563; EC 2.4.1.227]
- SSAL8618_02505: signal peptide protein [K07260; EC 3.4.17.14]
- SSAL8618_00940: D-alanyl-D-alanine carboxypeptidase [K07260; EC 3.4.17.14]
- SSAL8618_02470: hypothetical protein [K07260; EC 3.4.17.14]
